Purine metabolism in an organism or community that the file does not name
Subsystem of SRR9206496.asm1 (Gibbons-Lab/2021_microbiome_course_data), a genome-scale metabolic model of an organism or community that the file does not name. It holds 10 reactions and 7 genes.
The model file names no subsystems; reactions are grouped by the subsystem or pathway that their identifiers have in BiGG, VMH, KEGG or MetaCyc, so a group may be only a fragment of its pathway.

1. DGTP:pyruvate 2-O-phosphotransferase, cytosol (AGPOP), EC 2.7.1.40
   DGDP + H+ + Phosphoenolpyruvate -> DGTP + Pyruvate  (cytosol)
   Genes: k141_121_83

2. ANTDR
   ATP + Reduced FMN -> DATP + FMN C17H19N4O9P + H2O  (cytosol)
   Genes: k141_159_39

3. AP3S
   ADP + ATP + 4 H+ -> P1,P3-Bis(5-adenosyl) triphosphate + Diphosphate  (cytosol)
   Genes: k141_159_287

4. TPHAP
   H2O + P1,P3-Bis(5-adenosyl) triphosphate -> ADP + AMP + 5 H+  (cytosol)

5. Deoxyguanosine kinase (DGNSK), EC 2.7.1.113, 2.7.1.145, 2.7.1.74
   ATP + Deoxyguanosine -> ADP + DGMP + H+  (cytosol)
   Genes: k141_159_126

6. GDPDPKE
   ATP + GTP + 6 H+ -> AMP + PppGpp  (cytosol)
   Genes: k141_103_116

7. PPGPPDPE
   H2O + PppGpp -> GTP + 7 H+ + Diphosphate  (cytosol)
   Genes: k141_103_116

8. Nucleoside diphosphate kinase  ATPIDP (NDPK9), EC 2.7.4.6
   ATP + IDP <-> ADP + ITP  (cytosol)
   Genes: k141_56_91 or k141_94_64

9. RNTR2_2
   Reduced FMN + GTP -> DGTP + FMN C17H19N4O9P + H2O  (cytosol)
   Genes: k141_159_39

10. DATP:pyruvate O2-phosphotransferase Purine metabolism EC:2.7.1.40 (r0280)
   DADP + H+ + Phosphoenolpyruvate -> DATP + Pyruvate  (cytosol)
   Genes: k141_121_83